AGORA 1.03 Bifidobacterium bifidum PRL2010: Pentose phosphate pathway
Organism: Bifidobacterium bifidum PRL2010
17 reactions and 11 genes.

reaction | equation | compartment | EC | gene rule | PMID
arabinose isomerase | D-Arabinose <=> D-ribulose | cytosol | - | - | -
D-ribulokinase (reversible) | ATP + D-ribulose <=> ADP + H+ + D-ribulose 5-phosphate(2-) | cytosol | 2.7.1.16, 2.7.1.47 | - | -
Ribulose 5-Phosphate 3-Epimerase | D-ribulose 5-phosphate(2-) <=> D-xylulose 5-phosphate(2-) | cytosol | 5.1.3.1 | 702459.6.peg.1044 | -
phosphoketolase | phosphate + D-xylulose 5-phosphate(2-) <=> Acetyl phosphate + Glyceraldehyde 3-phosphate + H2O | cytosol | - | - | -
Transaldolase | Glyceraldehyde 3-phosphate + Sedoheptulose 7-phosphate <=> D-Erythrose 4-phosphate + D-Fructose 6-phosphate | cytosol | 2.2.1.2 | 702459.6.peg.1075 | -
Sedoheptulose 1,7-bisphosphate D-glyceraldehyde-3-phosphate-lyase | Sedoheptulose 1,7-bisphosphate <=> Dihydroxyacetone phosphate + D-Erythrose 4-phosphate | cytosol | 4.1.2, 4.1.2.13 | 702459.6.peg.147 | -
Transketolase | D-Erythrose 4-phosphate + D-xylulose 5-phosphate(2-) <=> D-Fructose 6-phosphate + Glyceraldehyde 3-phosphate | cytosol | 2.2.1.1 | 702459.6.peg.1074 | -
Transketolase | alpha-D-Ribose 5-phosphate + D-xylulose 5-phosphate(2-) <=> Glyceraldehyde 3-phosphate + Sedoheptulose 7-phosphate | cytosol | 2.2.1.1 | 702459.6.peg.1074 | -
Ribose-5-Phosphate Isomerase | alpha-D-Ribose 5-phosphate <=> D-ribulose 5-phosphate(2-) | cytosol | 5.3.1.6 | 702459.6.peg.1586 | -
beta-D-Glucose-6-phosphateNADP+ 1-oxoreductase | beta-D-glucose 6-phosphate + NADP+ <=> 6-phospho-D-glucono-1,5-lactone + H+ + NADPH | cytosol | 1.1.1.363, 1.1.1.49 | 702459.6.peg.1570 | -
Glucose 6-Phosphate Dehydrogenase | D-Glucose 6-phosphate + NADP+ <=> 6-phospho-D-glucono-1,5-lactone + H+ + NADPH | cytosol | 1.1.1.363, 1.1.1.49 | 702459.6.peg.1570 | -
6-Phosphogluconolactonase | 6-phospho-D-glucono-1,5-lactone + H2O => 6-Phospho-D-gluconate + H+ | cytosol | 3.1.1.31 | 702459.6.peg.1568 | -
Phosphogluconate Dehydrogenase | 6-Phospho-D-gluconate + NADP+ => CO2 + NADPH + D-ribulose 5-phosphate(2-) | cytosol | 1.1.1.351, 1.1.1.44 | 702459.6.peg.1567 or 702459.6.peg.25 | -
Ribokinase | ATP + D-ribose => ADP + H+ + alpha-D-Ribose 5-phosphate | cytosol | 2.7.1.15 | - | -
Phosphoribosylpyrophosphate Synthetase | ATP + alpha-D-Ribose 5-phosphate <=> AMP + H+ + 5-Phospho-alpha-D-ribose 1-diphosphate | cytosol | 2.7.6.1 | 702459.6.peg.1179 or 702459.6.peg.282 | -
L-ribulokinase (L-ribulose) | ATP + L-Ribulose => ADP + H+ + L-Ribulose 5-phosphate | cytosol | 2.7.1.16 | - | -
Xylulokinase | ATP + D-xylulose => ADP + H+ + D-xylulose 5-phosphate(2-) | cytosol | 2.7.1.17 | - | -

Genes: 702459.6.peg.147, 702459.6.peg.1570, 702459.6.peg.1567, 702459.6.peg.25, 702459.6.peg.1568, 702459.6.peg.1179, 702459.6.peg.282, 702459.6.peg.1044, 702459.6.peg.1586, 702459.6.peg.1075, 702459.6.peg.1074